Water-water cycle in an organism or community that the file does not name (part 23 of 35)
Subsystem of Model Exported from COBRA Toolbox (emilpaulitz/PCM), a genome-scale metabolic model of an organism or community that the file does not name. It holds 859 reactions and 61 genes.

reaction | equation | compartment | EC | gene rule | PMID
photosystem II | 2 H2O, water [chloroplast] + 4 H+, proton [chloroplast] + 4 Photon [chloroplast] + 2 Plastoquinone-9 [chloroplast] + 0.00585607 prot_G00178 [chloroplast] + 0.00847227 prot_G00239 [chloroplast] + 0.0043989 prot_G00309 [chloroplast] + 0.00851752 prot_G00338 [chloroplast] + 0.00354605 prot_G00453 [chloroplast] + 0.00411388 prot_G00557 [chloroplast] + 0.0105954 prot_G00719 [chloroplast] + 0.00334461 prot_G00950 [chloroplast] + 0.00721216 prot_G01160 [chloroplast] + 0.0118793 prot_G01598 [chloroplast] + 0.0170967 prot_G01663 [chloroplast] + 0.0033811 prot_G01680 [chloroplast] + 0.0254697 prot_G01688 [chloroplast] + 0.0144323 prot_P56761 [chloroplast] + 0.00342562 prot_P56779 [chloroplast] + 0.00150243 prot_P56781 [chloroplast] + 0.0025454 prot_P56782 [chloroplast] + 0.00239724 prot_P56790 [chloroplast] + 0.00163125 prot_P60129 [chloroplast] + 0.00139477 prot_P61839 [chloroplast] + 0.00161446 prot_P62095 [chloroplast] + 0.00152104 prot_P62100 [chloroplast] + 0.00138054 prot_P62109 [chloroplast] + 0.00172321 prot_P62113 [chloroplast] → O2, oxygen [chloroplast] + 4 H+, proton [thylakoidLumen] + 2 Plastoquinol-9 [chloroplast] | several | 1.10.3.9 | ATZin9_CG10140 and ATZin9_CG10200 and ATZin9_CG10550 and ATZin9_CG10860 and AtCg00070 and AtCg00080 and AtCg00220 and AtCg00270 and AtCg00300 and AtCg00550 and AtCg00560 and AtCg00570 and AtCg00580 and AtCg00690 and AtCg00700 and ATZin9_1G15510 and ATZin9_1G42340 and ATZin9_1G59980 and ATZin9_1G70640 and ATZin9_2G15290 and ATZin9_2G30920 and ATZin9_3G30300 and ATZin9_3G46220 and ATZin9_4G28790 | -
photosystem II | 2 H2O, water [chloroplast] + 4 H+, proton [chloroplast] + 4 Photon [chloroplast] + 2 Plastoquinone-9 [chloroplast] + 0.00585607 prot_G00178 [chloroplast] + 0.00847227 prot_G00239 [chloroplast] + 0.0043989 prot_G00309 [chloroplast] + 0.00851752 prot_G00338 [chloroplast] + 0.00354605 prot_G00453 [chloroplast] + 0.00411388 prot_G00557 [chloroplast] + 0.0105954 prot_G00719 [chloroplast] + 0.00334461 prot_G00950 [chloroplast] + 0.00721216 prot_G01160 [chloroplast] + 0.0170967 prot_G01575 [chloroplast] + 0.0118793 prot_G01598 [chloroplast] + 0.0033811 prot_G01628 [chloroplast] + 0.0254697 prot_G01688 [chloroplast] + 0.0144323 prot_P56761 [chloroplast] + 0.00342562 prot_P56779 [chloroplast] + 0.00150243 prot_P56781 [chloroplast] + 0.0025454 prot_P56782 [chloroplast] + 0.00239724 prot_P56790 [chloroplast] + 0.00163125 prot_P60129 [chloroplast] + 0.00139477 prot_P61839 [chloroplast] + 0.00161446 prot_P62095 [chloroplast] + 0.00152104 prot_P62100 [chloroplast] + 0.00138054 prot_P62109 [chloroplast] + 0.00172321 prot_P62113 [chloroplast] → O2, oxygen [chloroplast] + 4 H+, proton [thylakoidLumen] + 2 Plastoquinol-9 [chloroplast] | several | 1.10.3.9 | ATZin9_CG10140 and ATZin9_CG10200 and ATZin9_CG10540 and ATZin9_CG10870 and AtCg00070 and AtCg00080 and AtCg00220 and AtCg00270 and AtCg00300 and AtCg00550 and AtCg00560 and AtCg00570 and AtCg00580 and AtCg00690 and AtCg00700 and ATZin9_1G15510 and ATZin9_1G42340 and ATZin9_1G59980 and ATZin9_1G70640 and ATZin9_2G15290 and ATZin9_2G30920 and ATZin9_3G30300 and ATZin9_3G46220 and ATZin9_4G28790 | -
photosystem II | 2 H2O, water [chloroplast] + 4 H+, proton [chloroplast] + 4 Photon [chloroplast] + 2 Plastoquinone-9 [chloroplast] + 0.00585607 prot_G00178 [chloroplast] + 0.00847227 prot_G00239 [chloroplast] + 0.0043989 prot_G00309 [chloroplast] + 0.00851752 prot_G00338 [chloroplast] + 0.00354605 prot_G00453 [chloroplast] + 0.00411388 prot_G00557 [chloroplast] + 0.0105954 prot_G00719 [chloroplast] + 0.00334461 prot_G00950 [chloroplast] + 0.00721216 prot_G01160 [chloroplast] + 0.0230915 prot_G01582 [chloroplast] + 0.0170967 prot_G01652 [chloroplast] + 0.0118793 prot_G01653 [chloroplast] + 0.0033811 prot_G01668 [chloroplast] + 0.0144323 prot_P56761 [chloroplast] + 0.00342562 prot_P56779 [chloroplast] + 0.00150243 prot_P56781 [chloroplast] + 0.0025454 prot_P56782 [chloroplast] + 0.00239724 prot_P56790 [chloroplast] + 0.00163125 prot_P60129 [chloroplast] + 0.00139477 prot_P61839 [chloroplast] + 0.00161446 prot_P62095 [chloroplast] + 0.00152104 prot_P62100 [chloroplast] + 0.00138054 prot_P62109 [chloroplast] + 0.00172321 prot_P62113 [chloroplast] → O2, oxygen [chloroplast] + 4 H+, proton [thylakoidLumen] + 2 Plastoquinol-9 [chloroplast] | several | 1.10.3.9 | ATZin9_CG10040 and ATZin9_CG10330 and ATZin9_CG10440 and ATZin9_CG10930 and AtCg00070 and AtCg00080 and AtCg00220 and AtCg00270 and AtCg00300 and AtCg00550 and AtCg00560 and AtCg00570 and AtCg00580 and AtCg00690 and AtCg00700 and ATZin9_1G15510 and ATZin9_1G42340 and ATZin9_1G59980 and ATZin9_1G70640 and ATZin9_2G15290 and ATZin9_2G30920 and ATZin9_3G30300 and ATZin9_3G46220 and ATZin9_4G28790 | -
photosystem II | 2 H2O, water [chloroplast] + 4 H+, proton [chloroplast] + 4 Photon [chloroplast] + 2 Plastoquinone-9 [chloroplast] + 0.00585607 prot_G00178 [chloroplast] + 0.00847227 prot_G00239 [chloroplast] + 0.0043989 prot_G00309 [chloroplast] + 0.00851752 prot_G00338 [chloroplast] + 0.00354605 prot_G00453 [chloroplast] + 0.00411388 prot_G00557 [chloroplast] + 0.0105954 prot_G00719 [chloroplast] + 0.00334461 prot_G00950 [chloroplast] + 0.00721216 prot_G01160 [chloroplast] + 0.0230915 prot_G01582 [chloroplast] + 0.0118793 prot_G01653 [chloroplast] + 0.0033811 prot_G01681 [chloroplast] + 0.0170967 prot_G01689 [chloroplast] + 0.0144323 prot_P56761 [chloroplast] + 0.00342562 prot_P56779 [chloroplast] + 0.00150243 prot_P56781 [chloroplast] + 0.0025454 prot_P56782 [chloroplast] + 0.00239724 prot_P56790 [chloroplast] + 0.00163125 prot_P60129 [chloroplast] + 0.00139477 prot_P61839 [chloroplast] + 0.00161446 prot_P62095 [chloroplast] + 0.00152104 prot_P62100 [chloroplast] + 0.00138054 prot_P62109 [chloroplast] + 0.00172321 prot_P62113 [chloroplast] → O2, oxygen [chloroplast] + 4 H+, proton [thylakoidLumen] + 2 Plastoquinol-9 [chloroplast] | several | 1.10.3.9 | ATZin9_CG10040 and ATZin9_CG10320 and ATZin9_CG10440 and ATZin9_CG10940 and AtCg00070 and AtCg00080 and AtCg00220 and AtCg00270 and AtCg00300 and AtCg00550 and AtCg00560 and AtCg00570 and AtCg00580 and AtCg00690 and AtCg00700 and ATZin9_1G15510 and ATZin9_1G42340 and ATZin9_1G59980 and ATZin9_1G70640 and ATZin9_2G15290 and ATZin9_2G30920 and ATZin9_3G30300 and ATZin9_3G46220 and ATZin9_4G28790 | -
photosystem II | 2 H2O, water [chloroplast] + 4 H+, proton [chloroplast] + 4 Photon [chloroplast] + 2 Plastoquinone-9 [chloroplast] + 0.00585607 prot_G00178 [chloroplast] + 0.00847227 prot_G00239 [chloroplast] + 0.0043989 prot_G00309 [chloroplast] + 0.00851752 prot_G00338 [chloroplast] + 0.00354605 prot_G00453 [chloroplast] + 0.00411388 prot_G00557 [chloroplast] + 0.0105954 prot_G00719 [chloroplast] + 0.00334461 prot_G00950 [chloroplast] + 0.00721216 prot_G01160 [chloroplast] + 0.0170967 prot_G01652 [chloroplast] + 0.0118793 prot_G01653 [chloroplast] + 0.0033811 prot_G01680 [chloroplast] + 0.0254697 prot_G01688 [chloroplast] + 0.0144323 prot_P56761 [chloroplast] + 0.00342562 prot_P56779 [chloroplast] + 0.00150243 prot_P56781 [chloroplast] + 0.0025454 prot_P56782 [chloroplast] + 0.00239724 prot_P56790 [chloroplast] + 0.00163125 prot_P60129 [chloroplast] + 0.00139477 prot_P61839 [chloroplast] + 0.00161446 prot_P62095 [chloroplast] + 0.00152104 prot_P62100 [chloroplast] + 0.00138054 prot_P62109 [chloroplast] + 0.00172321 prot_P62113 [chloroplast] → O2, oxygen [chloroplast] + 4 H+, proton [thylakoidLumen] + 2 Plastoquinol-9 [chloroplast] | several | 1.10.3.9 | ATZin9_CG10040 and ATZin9_CG10200 and ATZin9_CG10550 and ATZin9_CG10930 and AtCg00070 and AtCg00080 and AtCg00220 and AtCg00270 and AtCg00300 and AtCg00550 and AtCg00560 and AtCg00570 and AtCg00580 and AtCg00690 and AtCg00700 and ATZin9_1G15510 and ATZin9_1G42340 and ATZin9_1G59980 and ATZin9_1G70640 and ATZin9_2G15290 and ATZin9_2G30920 and ATZin9_3G30300 and ATZin9_3G46220 and ATZin9_4G28790 | -
photosystem II | 2 H2O, water [chloroplast] + 4 H+, proton [chloroplast] + 4 Photon [chloroplast] + 2 Plastoquinone-9 [chloroplast] + 0.00585607 prot_G00178 [chloroplast] + 0.00847227 prot_G00239 [chloroplast] + 0.0043989 prot_G00309 [chloroplast] + 0.00851752 prot_G00338 [chloroplast] + 0.00354605 prot_G00453 [chloroplast] + 0.00411388 prot_G00557 [chloroplast] + 0.0105954 prot_G00719 [chloroplast] + 0.00334461 prot_G00950 [chloroplast] + 0.00721216 prot_G01160 [chloroplast] + 0.0170967 prot_G01575 [chloroplast] + 0.0118793 prot_G01653 [chloroplast] + 0.0033811 prot_G01681 [chloroplast] + 0.0254697 prot_G01688 [chloroplast] + 0.0144323 prot_P56761 [chloroplast] + 0.00342562 prot_P56779 [chloroplast] + 0.00150243 prot_P56781 [chloroplast] + 0.0025454 prot_P56782 [chloroplast] + 0.00239724 prot_P56790 [chloroplast] + 0.00163125 prot_P60129 [chloroplast] + 0.00139477 prot_P61839 [chloroplast] + 0.00161446 prot_P62095 [chloroplast] + 0.00152104 prot_P62100 [chloroplast] + 0.00138054 prot_P62109 [chloroplast] + 0.00172321 prot_P62113 [chloroplast] → O2, oxygen [chloroplast] + 4 H+, proton [thylakoidLumen] + 2 Plastoquinol-9 [chloroplast] | several | 1.10.3.9 | ATZin9_CG10040 and ATZin9_CG10200 and ATZin9_CG10540 and ATZin9_CG10940 and AtCg00070 and AtCg00080 and AtCg00220 and AtCg00270 and AtCg00300 and AtCg00550 and AtCg00560 and AtCg00570 and AtCg00580 and AtCg00690 and AtCg00700 and ATZin9_1G15510 and ATZin9_1G42340 and ATZin9_1G59980 and ATZin9_1G70640 and ATZin9_2G15290 and ATZin9_2G30920 and ATZin9_3G30300 and ATZin9_3G46220 and ATZin9_4G28790 | -
photosystem II | 2 H2O, water [chloroplast] + 4 H+, proton [chloroplast] + 4 Photon [chloroplast] + 2 Plastoquinone-9 [chloroplast] + 0.00585607 prot_G00178 [chloroplast] + 0.00847227 prot_G00239 [chloroplast] + 0.0043989 prot_G00309 [chloroplast] + 0.00851752 prot_G00338 [chloroplast] + 0.00354605 prot_G00453 [chloroplast] + 0.00411388 prot_G00557 [chloroplast] + 0.00334461 prot_G00950 [chloroplast] + 0.00721216 prot_G01160 [chloroplast] + 0.0106338 prot_G01351 [chloroplast] + 0.0118793 prot_G01629 [chloroplast] + 0.0170967 prot_G01652 [chloroplast] + 0.0033811 prot_G01680 [chloroplast] + 0.0254697 prot_G01688 [chloroplast] + 0.0144323 prot_P56761 [chloroplast] + 0.00342562 prot_P56779 [chloroplast] + 0.00150243 prot_P56781 [chloroplast] + 0.0025454 prot_P56782 [chloroplast] + 0.00239724 prot_P56790 [chloroplast] + 0.00163125 prot_P60129 [chloroplast] + 0.00139477 prot_P61839 [chloroplast] + 0.00161446 prot_P62095 [chloroplast] + 0.00152104 prot_P62100 [chloroplast] + 0.00138054 prot_P62109 [chloroplast] + 0.00172321 prot_P62113 [chloroplast] → O2, oxygen [chloroplast] + 4 H+, proton [thylakoidLumen] + 2 Plastoquinol-9 [chloroplast] | several | 1.10.3.9 | ATZin9_CG10200 and ATZin9_CG10550 and ATZin9_CG10930 and ATZin9_CG11140 and AtCg00070 and AtCg00080 and AtCg00220 and AtCg00270 and AtCg00300 and AtCg00550 and AtCg00560 and AtCg00570 and AtCg00580 and AtCg00690 and AtCg00700 and ATZin9_1G15510 and ATZin9_1G42340 and ATZin9_1G59980 and ATZin9_1G70640 and ATZin9_2G15290 and ATZin9_2G30920 and ATZin9_3G30300 and ATZin9_4G28790 and ATZin9_5G64690 | -
photosystem II | 2 H2O, water [chloroplast] + 4 H+, proton [chloroplast] + 4 Photon [chloroplast] + 2 Plastoquinone-9 [chloroplast] + 0.00585607 prot_G00178 [chloroplast] + 0.00847227 prot_G00239 [chloroplast] + 0.0043989 prot_G00309 [chloroplast] + 0.00851752 prot_G00338 [chloroplast] + 0.00354605 prot_G00453 [chloroplast] + 0.00411388 prot_G00557 [chloroplast] + 0.0105954 prot_G00719 [chloroplast] + 0.00334461 prot_G00950 [chloroplast] + 0.00721216 prot_G01160 [chloroplast] + 0.0230915 prot_G01582 [chloroplast] + 0.0118793 prot_G01598 [chloroplast] + 0.0033811 prot_G01668 [chloroplast] + 0.0170967 prot_G01684 [chloroplast] + 0.0144323 prot_P56761 [chloroplast] + 0.00342562 prot_P56779 [chloroplast] + 0.00150243 prot_P56781 [chloroplast] + 0.0025454 prot_P56782 [chloroplast] + 0.00239724 prot_P56790 [chloroplast] + 0.00163125 prot_P60129 [chloroplast] + 0.00139477 prot_P61839 [chloroplast] + 0.00161446 prot_P62095 [chloroplast] + 0.00152104 prot_P62100 [chloroplast] + 0.00138054 prot_P62109 [chloroplast] + 0.00172321 prot_P62113 [chloroplast] → O2, oxygen [chloroplast] + 4 H+, proton [thylakoidLumen] + 2 Plastoquinol-9 [chloroplast] | several | 1.10.3.9 | ATZin9_CG10140 and ATZin9_CG10330 and ATZin9_CG10440 and ATZin9_CG10790 and AtCg00070 and AtCg00080 and AtCg00220 and AtCg00270 and AtCg00300 and AtCg00550 and AtCg00560 and AtCg00570 and AtCg00580 and AtCg00690 and AtCg00700 and ATZin9_1G15510 and ATZin9_1G42340 and ATZin9_1G59980 and ATZin9_1G70640 and ATZin9_2G15290 and ATZin9_2G30920 and ATZin9_3G30300 and ATZin9_3G46220 and ATZin9_4G28790 | -
photosystem II | 2 H2O, water [chloroplast] + 4 H+, proton [chloroplast] + 4 Photon [chloroplast] + 2 Plastoquinone-9 [chloroplast] + 0.00585607 prot_G00178 [chloroplast] + 0.00847227 prot_G00239 [chloroplast] + 0.0043989 prot_G00309 [chloroplast] + 0.00851752 prot_G00338 [chloroplast] + 0.00354605 prot_G00453 [chloroplast] + 0.00411388 prot_G00557 [chloroplast] + 0.0105954 prot_G00719 [chloroplast] + 0.00334461 prot_G00950 [chloroplast] + 0.00721216 prot_G01160 [chloroplast] + 0.0230915 prot_G01582 [chloroplast] + 0.0118793 prot_G01598 [chloroplast] + 0.0033811 prot_G01624 [chloroplast] + 0.0170967 prot_G01689 [chloroplast] + 0.0144323 prot_P56761 [chloroplast] + 0.00342562 prot_P56779 [chloroplast] + 0.00150243 prot_P56781 [chloroplast] + 0.0025454 prot_P56782 [chloroplast] + 0.00239724 prot_P56790 [chloroplast] + 0.00163125 prot_P60129 [chloroplast] + 0.00139477 prot_P61839 [chloroplast] + 0.00161446 prot_P62095 [chloroplast] + 0.00152104 prot_P62100 [chloroplast] + 0.00138054 prot_P62109 [chloroplast] + 0.00172321 prot_P62113 [chloroplast] → O2, oxygen [chloroplast] + 4 H+, proton [thylakoidLumen] + 2 Plastoquinol-9 [chloroplast] | several | 1.10.3.9 | ATZin9_CG10140 and ATZin9_CG10320 and ATZin9_CG10440 and ATZin9_CG10800 and AtCg00070 and AtCg00080 and AtCg00220 and AtCg00270 and AtCg00300 and AtCg00550 and AtCg00560 and AtCg00570 and AtCg00580 and AtCg00690 and AtCg00700 and ATZin9_1G15510 and ATZin9_1G42340 and ATZin9_1G59980 and ATZin9_1G70640 and ATZin9_2G15290 and ATZin9_2G30920 and ATZin9_3G30300 and ATZin9_3G46220 and ATZin9_4G28790 | -
photosystem II | 2 H2O, water [chloroplast] + 4 H+, proton [chloroplast] + 4 Photon [chloroplast] + 2 Plastoquinone-9 [chloroplast] + 0.00585607 prot_G00178 [chloroplast] + 0.00847227 prot_G00239 [chloroplast] + 0.0043989 prot_G00309 [chloroplast] + 0.00851752 prot_G00338 [chloroplast] + 0.00354605 prot_G00453 [chloroplast] + 0.00411388 prot_G00557 [chloroplast] + 0.0105954 prot_G00719 [chloroplast] + 0.00334461 prot_G00950 [chloroplast] + 0.00721216 prot_G01160 [chloroplast] + 0.0118793 prot_G01598 [chloroplast] + 0.0033811 prot_G01680 [chloroplast] + 0.0170967 prot_G01684 [chloroplast] + 0.0254697 prot_G01688 [chloroplast] + 0.0144323 prot_P56761 [chloroplast] + 0.00342562 prot_P56779 [chloroplast] + 0.00150243 prot_P56781 [chloroplast] + 0.0025454 prot_P56782 [chloroplast] + 0.00239724 prot_P56790 [chloroplast] + 0.00163125 prot_P60129 [chloroplast] + 0.00139477 prot_P61839 [chloroplast] + 0.00161446 prot_P62095 [chloroplast] + 0.00152104 prot_P62100 [chloroplast] + 0.00138054 prot_P62109 [chloroplast] + 0.00172321 prot_P62113 [chloroplast] → O2, oxygen [chloroplast] + 4 H+, proton [thylakoidLumen] + 2 Plastoquinol-9 [chloroplast] | several | 1.10.3.9 | ATZin9_CG10140 and ATZin9_CG10200 and ATZin9_CG10550 and ATZin9_CG10790 and AtCg00070 and AtCg00080 and AtCg00220 and AtCg00270 and AtCg00300 and AtCg00550 and AtCg00560 and AtCg00570 and AtCg00580 and AtCg00690 and AtCg00700 and ATZin9_1G15510 and ATZin9_1G42340 and ATZin9_1G59980 and ATZin9_1G70640 and ATZin9_2G15290 and ATZin9_2G30920 and ATZin9_3G30300 and ATZin9_3G46220 and ATZin9_4G28790 | -
photosystem II | 2 H2O, water [chloroplast] + 4 H+, proton [chloroplast] + 4 Photon [chloroplast] + 2 Plastoquinone-9 [chloroplast] + 0.00585607 prot_G00178 [chloroplast] + 0.00847227 prot_G00239 [chloroplast] + 0.0043989 prot_G00309 [chloroplast] + 0.00851752 prot_G00338 [chloroplast] + 0.00354605 prot_G00453 [chloroplast] + 0.00411388 prot_G00557 [chloroplast] + 0.0105954 prot_G00719 [chloroplast] + 0.00334461 prot_G00950 [chloroplast] + 0.00721216 prot_G01160 [chloroplast] + 0.0170967 prot_G01575 [chloroplast] + 0.0118793 prot_G01598 [chloroplast] + 0.0033811 prot_G01624 [chloroplast] + 0.0254697 prot_G01688 [chloroplast] + 0.0144323 prot_P56761 [chloroplast] + 0.00342562 prot_P56779 [chloroplast] + 0.00150243 prot_P56781 [chloroplast] + 0.0025454 prot_P56782 [chloroplast] + 0.00239724 prot_P56790 [chloroplast] + 0.00163125 prot_P60129 [chloroplast] + 0.00139477 prot_P61839 [chloroplast] + 0.00161446 prot_P62095 [chloroplast] + 0.00152104 prot_P62100 [chloroplast] + 0.00138054 prot_P62109 [chloroplast] + 0.00172321 prot_P62113 [chloroplast] → O2, oxygen [chloroplast] + 4 H+, proton [thylakoidLumen] + 2 Plastoquinol-9 [chloroplast] | several | 1.10.3.9 | ATZin9_CG10140 and ATZin9_CG10200 and ATZin9_CG10540 and ATZin9_CG10800 and AtCg00070 and AtCg00080 and AtCg00220 and AtCg00270 and AtCg00300 and AtCg00550 and AtCg00560 and AtCg00570 and AtCg00580 and AtCg00690 and AtCg00700 and ATZin9_1G15510 and ATZin9_1G42340 and ATZin9_1G59980 and ATZin9_1G70640 and ATZin9_2G15290 and ATZin9_2G30920 and ATZin9_3G30300 and ATZin9_3G46220 and ATZin9_4G28790 | -
photosystem II | 2 H2O, water [chloroplast] + 4 H+, proton [chloroplast] + 4 Photon [chloroplast] + 2 Plastoquinone-9 [chloroplast] + 0.00585607 prot_G00178 [chloroplast] + 0.00847227 prot_G00239 [chloroplast] + 0.0043989 prot_G00309 [chloroplast] + 0.00851752 prot_G00338 [chloroplast] + 0.00354605 prot_G00453 [chloroplast] + 0.00411388 prot_G00557 [chloroplast] + 0.0105954 prot_G00719 [chloroplast] + 0.00334461 prot_G00950 [chloroplast] + 0.00721216 prot_G01160 [chloroplast] + 0.0170967 prot_G01575 [chloroplast] + 0.0230915 prot_G01582 [chloroplast] + 0.0118793 prot_G01598 [chloroplast] + 0.0033811 prot_G01680 [chloroplast] + 0.0144323 prot_P56761 [chloroplast] + 0.00342562 prot_P56779 [chloroplast] + 0.00150243 prot_P56781 [chloroplast] + 0.0025454 prot_P56782 [chloroplast] + 0.00239724 prot_P56790 [chloroplast] + 0.00163125 prot_P60129 [chloroplast] + 0.00139477 prot_P61839 [chloroplast] + 0.00161446 prot_P62095 [chloroplast] + 0.00152104 prot_P62100 [chloroplast] + 0.00138054 prot_P62109 [chloroplast] + 0.00172321 prot_P62113 [chloroplast] → O2, oxygen [chloroplast] + 4 H+, proton [thylakoidLumen] + 2 Plastoquinol-9 [chloroplast] | several | 1.10.3.9 | ATZin9_CG10140 and ATZin9_CG10440 and ATZin9_CG10540 and ATZin9_CG10550 and AtCg00070 and AtCg00080 and AtCg00220 and AtCg00270 and AtCg00300 and AtCg00550 and AtCg00560 and AtCg00570 and AtCg00580 and AtCg00690 and AtCg00700 and ATZin9_1G15510 and ATZin9_1G42340 and ATZin9_1G59980 and ATZin9_1G70640 and ATZin9_2G15290 and ATZin9_2G30920 and ATZin9_3G30300 and ATZin9_3G46220 and ATZin9_4G28790 | -
photosystem II | 2 H2O, water [chloroplast] + 4 H+, proton [chloroplast] + 4 Photon [chloroplast] + 2 Plastoquinone-9 [chloroplast] + 0.00585607 prot_G00178 [chloroplast] + 0.00847227 prot_G00239 [chloroplast] + 0.0043989 prot_G00309 [chloroplast] + 0.00851752 prot_G00338 [chloroplast] + 0.00354605 prot_G00453 [chloroplast] + 0.00411388 prot_G00557 [chloroplast] + 0.0105954 prot_G00719 [chloroplast] + 0.00334461 prot_G00950 [chloroplast] + 0.00721216 prot_G01160 [chloroplast] + 0.0230915 prot_G01582 [chloroplast] + 0.0118793 prot_G01653 [chloroplast] + 0.0170967 prot_G01663 [chloroplast] + 0.0033811 prot_G01668 [chloroplast] + 0.0144323 prot_P56761 [chloroplast] + 0.00342562 prot_P56779 [chloroplast] + 0.00150243 prot_P56781 [chloroplast] + 0.0025454 prot_P56782 [chloroplast] + 0.00239724 prot_P56790 [chloroplast] + 0.00163125 prot_P60129 [chloroplast] + 0.00139477 prot_P61839 [chloroplast] + 0.00161446 prot_P62095 [chloroplast] + 0.00152104 prot_P62100 [chloroplast] + 0.00138054 prot_P62109 [chloroplast] + 0.00172321 prot_P62113 [chloroplast] → O2, oxygen [chloroplast] + 4 H+, proton [thylakoidLumen] + 2 Plastoquinol-9 [chloroplast] | several | 1.10.3.9 | ATZin9_CG10040 and ATZin9_CG10330 and ATZin9_CG10440 and ATZin9_CG10860 and AtCg00070 and AtCg00080 and AtCg00220 and AtCg00270 and AtCg00300 and AtCg00550 and AtCg00560 and AtCg00570 and AtCg00580 and AtCg00690 and AtCg00700 and ATZin9_1G15510 and ATZin9_1G42340 and ATZin9_1G59980 and ATZin9_1G70640 and ATZin9_2G15290 and ATZin9_2G30920 and ATZin9_3G30300 and ATZin9_3G46220 and ATZin9_4G28790 | -
photosystem II | 2 H2O, water [chloroplast] + 4 H+, proton [chloroplast] + 4 Photon [chloroplast] + 2 Plastoquinone-9 [chloroplast] + 0.00585607 prot_G00178 [chloroplast] + 0.00847227 prot_G00239 [chloroplast] + 0.0043989 prot_G00309 [chloroplast] + 0.00851752 prot_G00338 [chloroplast] + 0.00354605 prot_G00453 [chloroplast] + 0.00411388 prot_G00557 [chloroplast] + 0.0105954 prot_G00719 [chloroplast] + 0.00334461 prot_G00950 [chloroplast] + 0.00721216 prot_G01160 [chloroplast] + 0.0230915 prot_G01582 [chloroplast] + 0.0033811 prot_G01628 [chloroplast] + 0.0118793 prot_G01653 [chloroplast] + 0.0170967 prot_G01689 [chloroplast] + 0.0144323 prot_P56761 [chloroplast] + 0.00342562 prot_P56779 [chloroplast] + 0.00150243 prot_P56781 [chloroplast] + 0.0025454 prot_P56782 [chloroplast] + 0.00239724 prot_P56790 [chloroplast] + 0.00163125 prot_P60129 [chloroplast] + 0.00139477 prot_P61839 [chloroplast] + 0.00161446 prot_P62095 [chloroplast] + 0.00152104 prot_P62100 [chloroplast] + 0.00138054 prot_P62109 [chloroplast] + 0.00172321 prot_P62113 [chloroplast] → O2, oxygen [chloroplast] + 4 H+, proton [thylakoidLumen] + 2 Plastoquinol-9 [chloroplast] | several | 1.10.3.9 | ATZin9_CG10040 and ATZin9_CG10320 and ATZin9_CG10440 and ATZin9_CG10870 and AtCg00070 and AtCg00080 and AtCg00220 and AtCg00270 and AtCg00300 and AtCg00550 and AtCg00560 and AtCg00570 and AtCg00580 and AtCg00690 and AtCg00700 and ATZin9_1G15510 and ATZin9_1G42340 and ATZin9_1G59980 and ATZin9_1G70640 and ATZin9_2G15290 and ATZin9_2G30920 and ATZin9_3G30300 and ATZin9_3G46220 and ATZin9_4G28790 | -
photosystem II | 2 H2O, water [chloroplast] + 4 H+, proton [chloroplast] + 4 Photon [chloroplast] + 2 Plastoquinone-9 [chloroplast] + 0.00585607 prot_G00178 [chloroplast] + 0.00847227 prot_G00239 [chloroplast] + 0.0043989 prot_G00309 [chloroplast] + 0.00851752 prot_G00338 [chloroplast] + 0.00354605 prot_G00453 [chloroplast] + 0.00411388 prot_G00557 [chloroplast] + 0.0105954 prot_G00719 [chloroplast] + 0.00334461 prot_G00950 [chloroplast] + 0.00721216 prot_G01160 [chloroplast] + 0.0118793 prot_G01653 [chloroplast] + 0.0170967 prot_G01663 [chloroplast] + 0.0033811 prot_G01680 [chloroplast] + 0.0254697 prot_G01688 [chloroplast] + 0.0144323 prot_P56761 [chloroplast] + 0.00342562 prot_P56779 [chloroplast] + 0.00150243 prot_P56781 [chloroplast] + 0.0025454 prot_P56782 [chloroplast] + 0.00239724 prot_P56790 [chloroplast] + 0.00163125 prot_P60129 [chloroplast] + 0.00139477 prot_P61839 [chloroplast] + 0.00161446 prot_P62095 [chloroplast] + 0.00152104 prot_P62100 [chloroplast] + 0.00138054 prot_P62109 [chloroplast] + 0.00172321 prot_P62113 [chloroplast] → O2, oxygen [chloroplast] + 4 H+, proton [thylakoidLumen] + 2 Plastoquinol-9 [chloroplast] | several | 1.10.3.9 | ATZin9_CG10040 and ATZin9_CG10200 and ATZin9_CG10550 and ATZin9_CG10860 and AtCg00070 and AtCg00080 and AtCg00220 and AtCg00270 and AtCg00300 and AtCg00550 and AtCg00560 and AtCg00570 and AtCg00580 and AtCg00690 and AtCg00700 and ATZin9_1G15510 and ATZin9_1G42340 and ATZin9_1G59980 and ATZin9_1G70640 and ATZin9_2G15290 and ATZin9_2G30920 and ATZin9_3G30300 and ATZin9_3G46220 and ATZin9_4G28790 | -
photosystem II | 2 H2O, water [chloroplast] + 4 H+, proton [chloroplast] + 4 Photon [chloroplast] + 2 Plastoquinone-9 [chloroplast] + 0.00585607 prot_G00178 [chloroplast] + 0.00847227 prot_G00239 [chloroplast] + 0.0043989 prot_G00309 [chloroplast] + 0.00851752 prot_G00338 [chloroplast] + 0.00354605 prot_G00453 [chloroplast] + 0.00411388 prot_G00557 [chloroplast] + 0.0105954 prot_G00719 [chloroplast] + 0.00334461 prot_G00950 [chloroplast] + 0.00721216 prot_G01160 [chloroplast] + 0.0170967 prot_G01575 [chloroplast] + 0.0033811 prot_G01628 [chloroplast] + 0.0118793 prot_G01653 [chloroplast] + 0.0254697 prot_G01688 [chloroplast] + 0.0144323 prot_P56761 [chloroplast] + 0.00342562 prot_P56779 [chloroplast] + 0.00150243 prot_P56781 [chloroplast] + 0.0025454 prot_P56782 [chloroplast] + 0.00239724 prot_P56790 [chloroplast] + 0.00163125 prot_P60129 [chloroplast] + 0.00139477 prot_P61839 [chloroplast] + 0.00161446 prot_P62095 [chloroplast] + 0.00152104 prot_P62100 [chloroplast] + 0.00138054 prot_P62109 [chloroplast] + 0.00172321 prot_P62113 [chloroplast] → O2, oxygen [chloroplast] + 4 H+, proton [thylakoidLumen] + 2 Plastoquinol-9 [chloroplast] | several | 1.10.3.9 | ATZin9_CG10040 and ATZin9_CG10200 and ATZin9_CG10540 and ATZin9_CG10870 and AtCg00070 and AtCg00080 and AtCg00220 and AtCg00270 and AtCg00300 and AtCg00550 and AtCg00560 and AtCg00570 and AtCg00580 and AtCg00690 and AtCg00700 and ATZin9_1G15510 and ATZin9_1G42340 and ATZin9_1G59980 and ATZin9_1G70640 and ATZin9_2G15290 and ATZin9_2G30920 and ATZin9_3G30300 and ATZin9_3G46220 and ATZin9_4G28790 | -
photosystem II | 2 H2O, water [chloroplast] + 4 H+, proton [chloroplast] + 4 Photon [chloroplast] + 2 Plastoquinone-9 [chloroplast] + 0.00585607 prot_G00178 [chloroplast] + 0.00847227 prot_G00239 [chloroplast] + 0.0043989 prot_G00309 [chloroplast] + 0.00851752 prot_G00338 [chloroplast] + 0.00354605 prot_G00453 [chloroplast] + 0.00411388 prot_G00557 [chloroplast] + 0.0105954 prot_G00719 [chloroplast] + 0.00334461 prot_G00950 [chloroplast] + 0.00721216 prot_G01160 [chloroplast] + 0.0118793 prot_G01598 [chloroplast] + 0.0170967 prot_G01652 [chloroplast] + 0.0033811 prot_G01668 [chloroplast] + 0.0254697 prot_G01688 [chloroplast] + 0.0144323 prot_P56761 [chloroplast] + 0.00342562 prot_P56779 [chloroplast] + 0.00150243 prot_P56781 [chloroplast] + 0.0025454 prot_P56782 [chloroplast] + 0.00239724 prot_P56790 [chloroplast] + 0.00163125 prot_P60129 [chloroplast] + 0.00139477 prot_P61839 [chloroplast] + 0.00161446 prot_P62095 [chloroplast] + 0.00152104 prot_P62100 [chloroplast] + 0.00138054 prot_P62109 [chloroplast] + 0.00172321 prot_P62113 [chloroplast] → O2, oxygen [chloroplast] + 4 H+, proton [thylakoidLumen] + 2 Plastoquinol-9 [chloroplast] | several | 1.10.3.9 | ATZin9_CG10140 and ATZin9_CG10200 and ATZin9_CG10330 and ATZin9_CG10930 and AtCg00070 and AtCg00080 and AtCg00220 and AtCg00270 and AtCg00300 and AtCg00550 and AtCg00560 and AtCg00570 and AtCg00580 and AtCg00690 and AtCg00700 and ATZin9_1G15510 and ATZin9_1G42340 and ATZin9_1G59980 and ATZin9_1G70640 and ATZin9_2G15290 and ATZin9_2G30920 and ATZin9_3G30300 and ATZin9_3G46220 and ATZin9_4G28790 | -
photosystem II | 2 H2O, water [chloroplast] + 4 H+, proton [chloroplast] + 4 Photon [chloroplast] + 2 Plastoquinone-9 [chloroplast] + 0.00585607 prot_G00178 [chloroplast] + 0.00847227 prot_G00239 [chloroplast] + 0.0043989 prot_G00309 [chloroplast] + 0.00851752 prot_G00338 [chloroplast] + 0.00354605 prot_G00453 [chloroplast] + 0.00411388 prot_G00557 [chloroplast] + 0.00334461 prot_G00950 [chloroplast] + 0.00721216 prot_G01160 [chloroplast] + 0.0106338 prot_G01351 [chloroplast] + 0.0170967 prot_G01575 [chloroplast] + 0.0118793 prot_G01629 [chloroplast] + 0.0033811 prot_G01681 [chloroplast] + 0.0254697 prot_G01688 [chloroplast] + 0.0144323 prot_P56761 [chloroplast] + 0.00342562 prot_P56779 [chloroplast] + 0.00150243 prot_P56781 [chloroplast] + 0.0025454 prot_P56782 [chloroplast] + 0.00239724 prot_P56790 [chloroplast] + 0.00163125 prot_P60129 [chloroplast] + 0.00139477 prot_P61839 [chloroplast] + 0.00161446 prot_P62095 [chloroplast] + 0.00152104 prot_P62100 [chloroplast] + 0.00138054 prot_P62109 [chloroplast] + 0.00172321 prot_P62113 [chloroplast] → O2, oxygen [chloroplast] + 4 H+, proton [thylakoidLumen] + 2 Plastoquinol-9 [chloroplast] | several | 1.10.3.9 | ATZin9_CG10200 and ATZin9_CG10540 and ATZin9_CG10940 and ATZin9_CG11140 and AtCg00070 and AtCg00080 and AtCg00220 and AtCg00270 and AtCg00300 and AtCg00550 and AtCg00560 and AtCg00570 and AtCg00580 and AtCg00690 and AtCg00700 and ATZin9_1G15510 and ATZin9_1G42340 and ATZin9_1G59980 and ATZin9_1G70640 and ATZin9_2G15290 and ATZin9_2G30920 and ATZin9_3G30300 and ATZin9_4G28790 and ATZin9_5G64690 | -
photosystem II | 2 H2O, water [chloroplast] + 4 H+, proton [chloroplast] + 4 Photon [chloroplast] + 2 Plastoquinone-9 [chloroplast] + 0.00585607 prot_G00178 [chloroplast] + 0.00847227 prot_G00239 [chloroplast] + 0.0043989 prot_G00309 [chloroplast] + 0.00851752 prot_G00338 [chloroplast] + 0.00354605 prot_G00453 [chloroplast] + 0.00411388 prot_G00557 [chloroplast] + 0.0105954 prot_G00719 [chloroplast] + 0.00334461 prot_G00950 [chloroplast] + 0.00721216 prot_G01160 [chloroplast] + 0.0118793 prot_G01598 [chloroplast] + 0.0033811 prot_G01681 [chloroplast] + 0.0254697 prot_G01688 [chloroplast] + 0.0170967 prot_G01689 [chloroplast] + 0.0144323 prot_P56761 [chloroplast] + 0.00342562 prot_P56779 [chloroplast] + 0.00150243 prot_P56781 [chloroplast] + 0.0025454 prot_P56782 [chloroplast] + 0.00239724 prot_P56790 [chloroplast] + 0.00163125 prot_P60129 [chloroplast] + 0.00139477 prot_P61839 [chloroplast] + 0.00161446 prot_P62095 [chloroplast] + 0.00152104 prot_P62100 [chloroplast] + 0.00138054 prot_P62109 [chloroplast] + 0.00172321 prot_P62113 [chloroplast] → O2, oxygen [chloroplast] + 4 H+, proton [thylakoidLumen] + 2 Plastoquinol-9 [chloroplast] | several | 1.10.3.9 | ATZin9_CG10140 and ATZin9_CG10200 and ATZin9_CG10320 and ATZin9_CG10940 and AtCg00070 and AtCg00080 and AtCg00220 and AtCg00270 and AtCg00300 and AtCg00550 and AtCg00560 and AtCg00570 and AtCg00580 and AtCg00690 and AtCg00700 and ATZin9_1G15510 and ATZin9_1G42340 and ATZin9_1G59980 and ATZin9_1G70640 and ATZin9_2G15290 and ATZin9_2G30920 and ATZin9_3G30300 and ATZin9_3G46220 and ATZin9_4G28790 | -
photosystem II | 2 H2O, water [chloroplast] + 4 H+, proton [chloroplast] + 4 Photon [chloroplast] + 2 Plastoquinone-9 [chloroplast] + 0.00585607 prot_G00178 [chloroplast] + 0.00847227 prot_G00239 [chloroplast] + 0.0043989 prot_G00309 [chloroplast] + 0.00851752 prot_G00338 [chloroplast] + 0.00354605 prot_G00453 [chloroplast] + 0.00411388 prot_G00557 [chloroplast] + 0.0105954 prot_G00719 [chloroplast] + 0.00334461 prot_G00950 [chloroplast] + 0.00721216 prot_G01160 [chloroplast] + 0.0230915 prot_G01582 [chloroplast] + 0.0118793 prot_G01653 [chloroplast] + 0.0033811 prot_G01668 [chloroplast] + 0.0170967 prot_G01684 [chloroplast] + 0.0144323 prot_P56761 [chloroplast] + 0.00342562 prot_P56779 [chloroplast] + 0.00150243 prot_P56781 [chloroplast] + 0.0025454 prot_P56782 [chloroplast] + 0.00239724 prot_P56790 [chloroplast] + 0.00163125 prot_P60129 [chloroplast] + 0.00139477 prot_P61839 [chloroplast] + 0.00161446 prot_P62095 [chloroplast] + 0.00152104 prot_P62100 [chloroplast] + 0.00138054 prot_P62109 [chloroplast] + 0.00172321 prot_P62113 [chloroplast] → O2, oxygen [chloroplast] + 4 H+, proton [thylakoidLumen] + 2 Plastoquinol-9 [chloroplast] | several | 1.10.3.9 | ATZin9_CG10040 and ATZin9_CG10330 and ATZin9_CG10440 and ATZin9_CG10790 and AtCg00070 and AtCg00080 and AtCg00220 and AtCg00270 and AtCg00300 and AtCg00550 and AtCg00560 and AtCg00570 and AtCg00580 and AtCg00690 and AtCg00700 and ATZin9_1G15510 and ATZin9_1G42340 and ATZin9_1G59980 and ATZin9_1G70640 and ATZin9_2G15290 and ATZin9_2G30920 and ATZin9_3G30300 and ATZin9_3G46220 and ATZin9_4G28790 | -
photosystem II | 2 H2O, water [chloroplast] + 4 H+, proton [chloroplast] + 4 Photon [chloroplast] + 2 Plastoquinone-9 [chloroplast] + 0.00585607 prot_G00178 [chloroplast] + 0.00847227 prot_G00239 [chloroplast] + 0.0043989 prot_G00309 [chloroplast] + 0.00851752 prot_G00338 [chloroplast] + 0.00354605 prot_G00453 [chloroplast] + 0.00411388 prot_G00557 [chloroplast] + 0.0105954 prot_G00719 [chloroplast] + 0.00334461 prot_G00950 [chloroplast] + 0.00721216 prot_G01160 [chloroplast] + 0.0230915 prot_G01582 [chloroplast] + 0.0033811 prot_G01624 [chloroplast] + 0.0118793 prot_G01653 [chloroplast] + 0.0170967 prot_G01689 [chloroplast] + 0.0144323 prot_P56761 [chloroplast] + 0.00342562 prot_P56779 [chloroplast] + 0.00150243 prot_P56781 [chloroplast] + 0.0025454 prot_P56782 [chloroplast] + 0.00239724 prot_P56790 [chloroplast] + 0.00163125 prot_P60129 [chloroplast] + 0.00139477 prot_P61839 [chloroplast] + 0.00161446 prot_P62095 [chloroplast] + 0.00152104 prot_P62100 [chloroplast] + 0.00138054 prot_P62109 [chloroplast] + 0.00172321 prot_P62113 [chloroplast] → O2, oxygen [chloroplast] + 4 H+, proton [thylakoidLumen] + 2 Plastoquinol-9 [chloroplast] | several | 1.10.3.9 | ATZin9_CG10040 and ATZin9_CG10320 and ATZin9_CG10440 and ATZin9_CG10800 and AtCg00070 and AtCg00080 and AtCg00220 and AtCg00270 and AtCg00300 and AtCg00550 and AtCg00560 and AtCg00570 and AtCg00580 and AtCg00690 and AtCg00700 and ATZin9_1G15510 and ATZin9_1G42340 and ATZin9_1G59980 and ATZin9_1G70640 and ATZin9_2G15290 and ATZin9_2G30920 and ATZin9_3G30300 and ATZin9_3G46220 and ATZin9_4G28790 | -
photosystem II | 2 H2O, water [chloroplast] + 4 H+, proton [chloroplast] + 4 Photon [chloroplast] + 2 Plastoquinone-9 [chloroplast] + 0.00585607 prot_G00178 [chloroplast] + 0.00847227 prot_G00239 [chloroplast] + 0.0043989 prot_G00309 [chloroplast] + 0.00851752 prot_G00338 [chloroplast] + 0.00354605 prot_G00453 [chloroplast] + 0.00411388 prot_G00557 [chloroplast] + 0.0105954 prot_G00719 [chloroplast] + 0.00334461 prot_G00950 [chloroplast] + 0.00721216 prot_G01160 [chloroplast] + 0.0118793 prot_G01653 [chloroplast] + 0.0033811 prot_G01680 [chloroplast] + 0.0170967 prot_G01684 [chloroplast] + 0.0254697 prot_G01688 [chloroplast] + 0.0144323 prot_P56761 [chloroplast] + 0.00342562 prot_P56779 [chloroplast] + 0.00150243 prot_P56781 [chloroplast] + 0.0025454 prot_P56782 [chloroplast] + 0.00239724 prot_P56790 [chloroplast] + 0.00163125 prot_P60129 [chloroplast] + 0.00139477 prot_P61839 [chloroplast] + 0.00161446 prot_P62095 [chloroplast] + 0.00152104 prot_P62100 [chloroplast] + 0.00138054 prot_P62109 [chloroplast] + 0.00172321 prot_P62113 [chloroplast] → O2, oxygen [chloroplast] + 4 H+, proton [thylakoidLumen] + 2 Plastoquinol-9 [chloroplast] | several | 1.10.3.9 | ATZin9_CG10040 and ATZin9_CG10200 and ATZin9_CG10550 and ATZin9_CG10790 and AtCg00070 and AtCg00080 and AtCg00220 and AtCg00270 and AtCg00300 and AtCg00550 and AtCg00560 and AtCg00570 and AtCg00580 and AtCg00690 and AtCg00700 and ATZin9_1G15510 and ATZin9_1G42340 and ATZin9_1G59980 and ATZin9_1G70640 and ATZin9_2G15290 and ATZin9_2G30920 and ATZin9_3G30300 and ATZin9_3G46220 and ATZin9_4G28790 | -
photosystem II | 2 H2O, water [chloroplast] + 4 H+, proton [chloroplast] + 4 Photon [chloroplast] + 2 Plastoquinone-9 [chloroplast] + 0.00585607 prot_G00178 [chloroplast] + 0.00847227 prot_G00239 [chloroplast] + 0.0043989 prot_G00309 [chloroplast] + 0.00851752 prot_G00338 [chloroplast] + 0.00354605 prot_G00453 [chloroplast] + 0.00411388 prot_G00557 [chloroplast] + 0.0105954 prot_G00719 [chloroplast] + 0.00334461 prot_G00950 [chloroplast] + 0.00721216 prot_G01160 [chloroplast] + 0.0170967 prot_G01575 [chloroplast] + 0.0033811 prot_G01624 [chloroplast] + 0.0118793 prot_G01653 [chloroplast] + 0.0254697 prot_G01688 [chloroplast] + 0.0144323 prot_P56761 [chloroplast] + 0.00342562 prot_P56779 [chloroplast] + 0.00150243 prot_P56781 [chloroplast] + 0.0025454 prot_P56782 [chloroplast] + 0.00239724 prot_P56790 [chloroplast] + 0.00163125 prot_P60129 [chloroplast] + 0.00139477 prot_P61839 [chloroplast] + 0.00161446 prot_P62095 [chloroplast] + 0.00152104 prot_P62100 [chloroplast] + 0.00138054 prot_P62109 [chloroplast] + 0.00172321 prot_P62113 [chloroplast] → O2, oxygen [chloroplast] + 4 H+, proton [thylakoidLumen] + 2 Plastoquinol-9 [chloroplast] | several | 1.10.3.9 | ATZin9_CG10040 and ATZin9_CG10200 and ATZin9_CG10540 and ATZin9_CG10800 and AtCg00070 and AtCg00080 and AtCg00220 and AtCg00270 and AtCg00300 and AtCg00550 and AtCg00560 and AtCg00570 and AtCg00580 and AtCg00690 and AtCg00700 and ATZin9_1G15510 and ATZin9_1G42340 and ATZin9_1G59980 and ATZin9_1G70640 and ATZin9_2G15290 and ATZin9_2G30920 and ATZin9_3G30300 and ATZin9_3G46220 and ATZin9_4G28790 | -
photosystem II | 2 H2O, water [chloroplast] + 4 H+, proton [chloroplast] + 4 Photon [chloroplast] + 2 Plastoquinone-9 [chloroplast] + 0.00585607 prot_G00178 [chloroplast] + 0.00847227 prot_G00239 [chloroplast] + 0.0043989 prot_G00309 [chloroplast] + 0.00851752 prot_G00338 [chloroplast] + 0.00354605 prot_G00453 [chloroplast] + 0.00411388 prot_G00557 [chloroplast] + 0.0105954 prot_G00719 [chloroplast] + 0.00334461 prot_G00950 [chloroplast] + 0.00721216 prot_G01160 [chloroplast] + 0.0170967 prot_G01575 [chloroplast] + 0.0230915 prot_G01582 [chloroplast] + 0.0118793 prot_G01653 [chloroplast] + 0.0033811 prot_G01680 [chloroplast] + 0.0144323 prot_P56761 [chloroplast] + 0.00342562 prot_P56779 [chloroplast] + 0.00150243 prot_P56781 [chloroplast] + 0.0025454 prot_P56782 [chloroplast] + 0.00239724 prot_P56790 [chloroplast] + 0.00163125 prot_P60129 [chloroplast] + 0.00139477 prot_P61839 [chloroplast] + 0.00161446 prot_P62095 [chloroplast] + 0.00152104 prot_P62100 [chloroplast] + 0.00138054 prot_P62109 [chloroplast] + 0.00172321 prot_P62113 [chloroplast] → O2, oxygen [chloroplast] + 4 H+, proton [thylakoidLumen] + 2 Plastoquinol-9 [chloroplast] | several | 1.10.3.9 | ATZin9_CG10040 and ATZin9_CG10440 and ATZin9_CG10540 and ATZin9_CG10550 and AtCg00070 and AtCg00080 and AtCg00220 and AtCg00270 and AtCg00300 and AtCg00550 and AtCg00560 and AtCg00570 and AtCg00580 and AtCg00690 and AtCg00700 and ATZin9_1G15510 and ATZin9_1G42340 and ATZin9_1G59980 and ATZin9_1G70640 and ATZin9_2G15290 and ATZin9_2G30920 and ATZin9_3G30300 and ATZin9_3G46220 and ATZin9_4G28790 | -